One subsystem of 747.973 (emmamglass/PATHGENN), a genome-scale metabolic model of Pasteurella multocida: 18 reactions and 21 genes.
The model file names no subsystems; reactions are grouped by the subsystem or pathway that their identifiers have in BiGG, VMH, KEGG or MetaCyc, so a group may be only a fragment of its pathway.
The model names genes by KEGG entries, such as hsc:HVS_16260. These are probably homologs, not this organism's own genes.

- ATP + NAD <=> NADP + ADP + H+ in the cytosol. Rxnbwi-19.X (EC 2.7.1.23), encoded by pdag:4362423_00203.
- NAD + NADPH <=> NADH + NADP in the cytosol. Nad(P)(+) Transhydrogenase (B-Specific) (EC 1.6.1.1, 1.6.1.2, 1.6.1.3), encoded by pdag:4362423_00973 or pdag:4362423_00974.
- O2 + L-Aspartate => Iminoaspartate + H2O2 in the cytosol. L-Aspartate Oxidase (EC 1.4.3.16), encoded by hsc:HVS_16260.
- Glycerone-phosphate + Iminoaspartate => Quinolinate + 2 H2O + Phosphate + H+ in the cytosol. Quinolinate Synthase (EC 2.5.1.72), encoded by saga:M5M_19155.
- H2O + NAD => AMP + 2 H+ + Nicotinamide ribonucleotide in the cytosol. NAD diphosphatase (EC 3.6.1.22, 3.6.1.9), encoded by pdag:4362423_01498 or pdag:4362423_01603.
- Nicotinamide ribonucleotide + H2O <=> N-Ribosylnicotinamide + Phosphate in the cytosol. Nicotinamide ribonucleotide phosphohydrolase (EC 3.1.3.5), encoded by bana:BARAN1_0251 or pdag:4362423_01681 or bhud:A6A11_03440 or pdag:4362423_01728 or pdag:4362423_02114 or pdag:4362423_01418.
- ATP + N-Ribosylnicotinamide <=> ADP + H+ + Nicotinamide ribonucleotide in the cytosol. ATP:N-ribosylnicotinamide 5'-phosphotransferase (EC 2.7.1.22), encoded by pdag:4362423_01893.
- ATP + Nicotinamide ribonucleotide <=> NAD + PPi in the cytosol. Atp:Nicotinamide-Nucleotide Adenylyltransferase, Nucleus (EC 2.7.7.1, 2.7.7.18), encoded by pdag:4362423_01893 or gdj:Gdia_1083.
- Phosphate + N-Ribosylnicotinamide <=> Nicotinamide + H+ + Ribose 1-phosphate in the cytosol. N-Ribosylnicotinamide:orthophosphate ribosyltransferase (EC 2.4.2.1), encoded by pdag:4362423_01596.
- PRPP + Nicotinamide => PPi + Nicotinamide ribonucleotide in the cytosol. Nicotinamide-D-Ribonucleotide:Diphosphate Phospho-Alpha-D-Ribosyltransferase (EC 2.4.2.12), encoded by pdag:4362423_01249.
- H2O + Nicotinamide <=> NH3 + Niacin in the cytosol. Nicotinamidase (EC 3.5.1.19, 3.5.1.4), encoded by amo:Anamo_1011.
- PPi + Nicotinate ribonucleotide <=> Niacin + PRPP in the cytosol. Nicotinate Phosphoribosyltransferase (EC 2.4.2.11), encoded by aaxa:NCTC10138_01451.
- Nicotinate D-ribonucleoside + Phosphate <=> H+ + Niacin + Ribose 1-phosphate in the cytosol. Nicotinate D-ribonucleoside:orthophosphate ribosyltransferase (EC 2.4.2.1), encoded by pdag:4362423_01596.
- H2O + N-Ribosylnicotinamide => H+ + Nicotinamide + beta-D-Ribofuranose in the cytosol. N-ribosylnicotinamide ribohydrolase (EC 3.2.2.-, 3.2.2.1), encoded by pdag:4362423_01923.
- Nicotinate ribonucleotide + H2O => Nicotinate D-ribonucleoside + Phosphate in the cytosol. Nicotinate D-ribonucleotide phosphohydrolase (EC 3.1.3.5), encoded by bana:BARAN1_0251 or pdag:4362423_01681 or bhud:A6A11_03440 or pdag:4362423_01728 or pdag:4362423_02114 or pdag:4362423_01418.
- ATP + Nicotinate ribonucleotide => Deamido-NAD + PPi in the cytosol. Atp:Nicotinamide-Nucleotide Adenylyltransferase, Nucleus (EC 2.7.7.1, 2.7.7.18), encoded by pdag:4362423_01893 or gdj:Gdia_1083.
- H2O + ATP + L-Glutamine + Deamido-NAD => NAD + PPi + AMP + L-Glutamate + 2 H+ in the cytosol. Nad(+) Synthase (Glutamine-Hydrolysing) (EC 6.3.5.1), encoded by lhk:LHK_01269.
- H2O + Deamido-NAD <=> AMP + 2 H+ + Nicotinate ribonucleotide in the cytosol. Deamino-NAD+ nucleotidohydrolase (EC 3.6.1.22, 3.6.1.9), encoded by pdag:4362423_01498 or pdag:4362423_01603.

Subsystem: Nicotinate and nicotinamide metabolism